# Metabolic pathways - Paucimonas lemoignei (part 4 of 9)
KEGG pathway plg01100
Organism: Paucimonas lemoignei (Prokaryotes > Bacteria > Betaproteobacteria > Paucimonas)
The steps and any description are KEGG's general ones. This genome's genes are matched to them by orthology.

Arginine succinyltransferase pathway, arginine => glutamate (module M00879, complete in this genome):
3) N2-Succinyl-L-ornithine <=> N-Succinyl-L-glutamate 5-semialdehyde. N2-Succinyl-L-ornithine + 2-Oxoglutarate <=> N-Succinyl-L-glutamate 5-semialdehyde + L-Glutamate (R04217, EC 2.6.1.81). Catalysed by succinylornithine aminotransferase: argD (NCTC10937_03872).
4) N-Succinyl-L-glutamate 5-semialdehyde <=> N-Succinyl-L-glutamate. N-Succinyl-L-glutamate 5-semialdehyde + NAD+ + H2O <=> N-Succinyl-L-glutamate + NADH + H+ (R05049, EC 1.2.1.71). Catalysed by succinylglutamic semialdehyde dehydrogenase: astD (NCTC10937_03869).
5) N-Succinyl-L-glutamate <=> L-Glutamate. N-Succinyl-L-glutamate + H2O <=> L-Glutamate + Succinate (R00411, EC 3.5.1.96). Catalysed by succinylglutamate desuccinylase: astE (NCTC10937_03866).

Molybdenum cofactor biosynthesis, GTP => molybdenum cofactor (module M00880, complete in this genome):
1) GTP <=> (8S)-3',8-Cyclo-7,8-dihydroguanosine 5'-triphosphate. GTP + S-Adenosyl-L-methionine + Reduced acceptor <=> (8S)-3',8-Cyclo-7,8-dihydroguanosine 5'-triphosphate + 5'-Deoxyadenosine + L-Methionine + Acceptor (R09394, EC 4.1.99.22). Catalysed by GTP 3',8-cyclase: moaA_1 (NCTC10937_02353).
2) (8S)-3',8-Cyclo-7,8-dihydroguanosine 5'-triphosphate <=> Precursor Z. (8S)-3',8-Cyclo-7,8-dihydroguanosine 5'-triphosphate + H2O <=> Precursor Z + Diphosphate (R11372, EC 4.6.1.17). Catalysed by cyclic pyranopterin monophosphate synthase: moaC (NCTC10937_04279).
3) Precursor Z <=> Molybdopterin. Precursor Z + 2 Thiocarboxy-[sulfur-carrier protein] <=> Molybdopterin + 2 Sulfur-carrier protein (R09395, EC 2.8.1.12). Catalysed by molybdopterin synthase catalytic subunit: moaE (NCTC10937_04277).
4) Molybdopterin <=> Adenylated molybdopterin. ATP + Molybdopterin <=> Diphosphate + Adenylated molybdopterin (R09726, EC 2.7.7.75). Catalysed by molybdopterin adenylyltransferase: moaB (NCTC10937_02087).
5) Adenylated molybdopterin <=> Molybdoenzyme molybdenum cofactor. Adenylated molybdopterin + Molybdate <=> Molybdoenzyme molybdenum cofactor + AMP + H2O (R09735, EC 2.10.1.1). Catalysed by molybdopterin molybdotransferase: moeA (NCTC10937_02088).

Pyrimidine degradation, uracil => 3-hydroxypropanoate (module M00939, complete in this genome):
1) Uracil <=> (Z)-3-Ureidoacrylate peracid. Uracil + Reduced FMN + Oxygen <=> (Z)-3-Ureidoacrylate peracid + FMN (R09936, EC 1.14.99.46). Catalysed by pyrimidine oxygenase: rutA (NCTC10937_03397); flavin reductase: rutF (NCTC10937_03401).
2) (Z)-3-Ureidoacrylate peracid <=> (Z)-3-Peroxyaminoacrylate. (Z)-3-Ureidoacrylate peracid + H2O <=> (Z)-3-Peroxyaminoacrylate + Carbamate (R09947, EC 3.5.1.110). Catalysed by ureidoacrylate peracid hydrolase: rutB (NCTC10937_03398).
3) (Z)-3-Peroxyaminoacrylate <=> Aminoacrylate (R09982). Catalysed by aminoacrylate peracid reductase: rutC_2 (NCTC10937_03399).
4) Aminoacrylate <=> 3-Oxopropanoate. Aminoacrylate + H2O <=> 3-Oxopropanoate + Ammonia (R09983, EC 3.5.1.-). Catalysed by aminoacrylate hydrolase: rutD (NCTC10937_03400).
5) 3-Oxopropanoate <=> 3-Hydroxypropanoate. 3-Hydroxypropanoate + NADP+ <=> 3-Oxopropanoate + NADPH + H+ (R09289, EC 1.1.1.-). Catalysed by 3-hydroxy acid dehydrogenase / malonic semialdehyde reductase: sdh_1 (NCTC10937_00791).

Adenine ribonucleotide biosynthesis, IMP => ADP,ATP (module M00049, complete in this genome):
1) IMP <=> N6-(1,2-Dicarboxyethyl)-AMP. GTP + IMP + L-Aspartate <=> GDP + Orthophosphate + N6-(1,2-Dicarboxyethyl)-AMP (R01135, EC 6.3.4.4). Catalysed by adenylosuccinate synthase: purA (NCTC10937_00760).
2) N6-(1,2-Dicarboxyethyl)-AMP <=> AMP. N6-(1,2-Dicarboxyethyl)-AMP <=> Fumarate + AMP (R01083, EC 4.3.2.2). Catalysed by adenylosuccinate lyase: purB.
3) AMP <=> ADP. ATP + AMP <=> 2 ADP (R00127, EC 2.7.4.3). Catalysed by adenylate kinase: adk (NCTC10937_01441).
4) ADP <=> ATP. ATP + NDP <=> ADP + Nucleoside triphosphate (R00331, EC 2.7.4.6). Catalysed by nucleoside-diphosphate kinase: ndk.

CMP-KDO biosynthesis, ribulose-5P => CMP-KDO (module M00063, complete in this genome):
1) D-Ribulose 5-phosphate <=> D-Arabinose 5-phosphate. D-Arabinose 5-phosphate <=> D-Ribulose 5-phosphate (R01530, EC 5.3.1.13). Catalysed by arabinose-5-phosphate isomerase: kdsD (NCTC10937_01029).
2) D-Arabinose 5-phosphate <=> 3-Deoxy-D-manno-octulosonate 8-phosphate. 3-Deoxy-D-manno-octulosonate 8-phosphate + Orthophosphate <=> Phosphoenolpyruvate + D-Arabinose 5-phosphate + H2O (R03254, EC 2.5.1.55). Catalysed by 2-dehydro-3-deoxyphosphooctonate aldolase (KDO 8-P synthase): kdsA (NCTC10937_01486).
3) 3-Deoxy-D-manno-octulosonate 8-phosphate <=> 3-Deoxy-D-manno-octulosonate. 3-Deoxy-D-manno-octulosonate 8-phosphate + H2O <=> 3-Deoxy-D-manno-octulosonate + Orthophosphate (R03350, EC 3.1.3.45). Catalysed by 3-deoxy-D-manno-octulosonate 8-phosphate phosphatase (KDO 8-P phosphatase): kdsC (NCTC10937_01028).
4) 3-Deoxy-D-manno-octulosonate <=> CMP-3-deoxy-D-manno-octulosonate. CTP + 3-Deoxy-D-manno-octulosonate <=> Diphosphate + CMP-3-deoxy-D-manno-octulosonate (R03351, EC 2.7.7.38). Catalysed by 3-deoxy-manno-octulosonate cytidylyltransferase (CMP-KDO synthetase): kdsB (NCTC10937_01696).

Entner-Doudoroff pathway, glucose-6P => glyceraldehyde-3P + pyruvate (module M00008, complete in this genome):
1) beta-D-Glucose 6-phosphate <=> D-Glucono-1,5-lactone 6-phosphate. Reaction R02736 (zwf_1, zwf_2), as in step 1 of module M00004.
2) D-Glucono-1,5-lactone 6-phosphate <=> 6-Phospho-D-gluconate. Reaction R02035 (pgl_1, pggL, pgl_2, NCTC10937_03059), as in step 2 of module M00004.
3) 6-Phospho-D-gluconate <=> 2-Dehydro-3-deoxy-6-phospho-D-gluconate. 6-Phospho-D-gluconate <=> 2-Dehydro-3-deoxy-6-phospho-D-gluconate + H2O (R02036, EC 4.2.1.12). Catalysed by phosphogluconate dehydratase: ilvD_1 (NCTC10937_01160).
4) 2-Dehydro-3-deoxy-6-phospho-D-gluconate <=> D-Glyceraldehyde 3-phosphate + Pyruvate (R05605, EC 4.1.2.14). Catalysed by 2-dehydro-3-deoxyphosphogluconate aldolase / (4S)-4-hydroxy-2-oxoglutarate aldolase: eda (NCTC10937_01175).

Assimilatory sulfate reduction, sulfate => H2S (module M00176, complete in this genome):
1) Sulfate <=> Adenylyl sulfate. ATP + Sulfate <=> Diphosphate + Adenylyl sulfate (R00529, EC 2.7.7.4). Catalysed by bifunctional enzyme CysN/CysC: cysNC (NCTC10937_01044); sulfate adenylyltransferase subunit 2: cysD (NCTC10937_01042).
2) Adenylyl sulfate <=> 3'-Phosphoadenylyl sulfate. ATP + Adenylyl sulfate <=> ADP + 3'-Phosphoadenylyl sulfate (R00509, EC 2.7.1.25). Catalysed by bifunctional enzyme CysN/CysC: cysNC.
3) 3'-Phosphoadenylyl sulfate <=> Sulfite. Thioredoxin + 3'-Phosphoadenylyl sulfate <=> Thioredoxin disulfide + Sulfite + Adenosine 3',5'-bisphosphate (R02021, EC 1.8.4.8). Catalysed by phosphoadenosine phosphosulfate reductase: cysH (NCTC10937_02261).
4) Sulfite <=> Hydrogen sulfide. Hydrogen sulfide + 3 NADP+ + 3 H2O <=> Sulfite + 3 NADPH + 3 H+ (R00858, EC 1.8.1.2). Catalysed by sulfite reductase (NADPH) flavoprotein alpha-component: narB (NCTC10937_04410), cysJ (NCTC10937_04591); sulfite reductase (NADPH) hemoprotein beta-component: sir_2 (NCTC10937_02482).

Glycine cleavage system (module M00621, complete in this genome):
1) Glycine + Lipoylprotein <=> [Protein]-S8-aminomethyldihydrolipoyllysine + CO2 (R03425, EC 1.4.4.2). Catalysed by glycine cleavage system P protein (glycine dehydrogenase): gcvP (NCTC10937_04243).
2) [Protein]-S8-aminomethyldihydrolipoyllysine + Tetrahydrofolate <=> Dihydrolipoylprotein + 5,10-Methylenetetrahydrofolate + Ammonia (R04125, EC 2.1.2.10). Catalysed by glycine cleavage system T protein (aminomethyltransferase): gcvT2 (NCTC10937_04244), gcvT_2 (NCTC10937_05106).
3) Dihydrolipoylprotein <=> Lipoylprotein. Dihydrolipoylprotein + NAD+ <=> Lipoylprotein + NADH + H+ (R03815, EC 1.8.1.4). Catalysed by dihydrolipoyl dehydrogenase: lpdG, lpd3.
4) From the substrate of step 2: Glycine + Tetrahydrofolate <=> Ammonia + 5,10-Methylenetetrahydrofolate. Glycine + Tetrahydrofolate + NAD+ <=> 5,10-Methylenetetrahydrofolate + Ammonia + CO2 + NADH + H+ (R01221, EC 1.4.1.27). Catalysed by glycine cleavage system P protein (glycine dehydrogenase): gcvP; dihydrolipoyl dehydrogenase: lpdG, lpd3; glycine cleavage system T protein (aminomethyltransferase): gcvT2, gcvT_2; glycine cleavage system H protein: gcvH_1 (NCTC10937_04242), gcvH_2 (NCTC10937_05107).

Catechol ortho-cleavage, catechol => 3-oxoadipate (module M00568, complete in this genome):
1) Catechol <=> cis,cis-Muconate. Catechol + Oxygen <=> cis,cis-Muconate (R00817, EC 1.13.11.1). Catalysed by catechol 1,2-dioxygenase: catA (NCTC10937_02989).
2) cis,cis-Muconate <=> (S)-5-Oxo-2,5-dihydrofuran-2-acetate (R06989, EC 5.5.1.1). Catalysed by muconate cycloisomerase: catB (NCTC10937_02987).
3) (S)-5-Oxo-2,5-dihydrofuran-2-acetate <=> 2-Oxo-2,3-dihydrofuran-5-acetate (R06990, EC 5.3.3.4). Catalysed by muconolactone D-isomerase: catC (NCTC10937_02988).
4) 2-Oxo-2,3-dihydrofuran-5-acetate <=> 3-Oxoadipate. 2-Oxo-2,3-dihydrofuran-5-acetate + H2O <=> 3-Oxoadipate (R02991, EC 3.1.1.24). Catalysed by 3-oxoadipate enol-lactonase: pcaD (NCTC10937_02990), catD_1 (NCTC10937_03372), catD1 (NCTC10937_04141).

Leucine biosynthesis, 2-oxoisovalerate => 2-oxoisocaproate (module M00432, complete in this genome):
1) 3-Methyl-2-oxobutanoic acid + Acetyl-CoA <=> alpha-Isopropylmalate. alpha-Isopropylmalate + CoA <=> Acetyl-CoA + 3-Methyl-2-oxobutanoic acid + H2O (R01213, EC 2.3.3.13). Catalysed by 2-isopropylmalate synthase: leuA (NCTC10937_01371).
2) alpha-Isopropylmalate => (2R,3S)-3-Isopropylmalate. alpha-Isopropylmalate <=> 2-Isopropylmaleate + H2O (R03968, EC 4.2.1.33). Catalysed by 3-isopropylmalate/(R)-2-methylmalate dehydratase large subunit: leuC (NCTC10937_03320); 3-isopropylmalate/(R)-2-methylmalate dehydratase small subunit: leuD1 (NCTC10937_03319). Then: (2R,3S)-3-Isopropylmalate <=> 2-Isopropylmaleate + H2O (R04001, EC 4.2.1.33). Catalysed by 3-isopropylmalate/(R)-2-methylmalate dehydratase large subunit: leuC; 3-isopropylmalate/(R)-2-methylmalate dehydratase small subunit: leuD1.
3) (2R,3S)-3-Isopropylmalate <=> 4-Methyl-2-oxopentanoate. (2R,3S)-3-Isopropylmalate + NAD+ <=> (2S)-2-Isopropyl-3-oxosuccinate + NADH + H+ (R04426, EC 1.1.1.85). Catalysed by 3-isopropylmalate dehydrogenase: leuB_1 (NCTC10937_03063), leuB_2 (NCTC10937_03317). Then: 4-Methyl-2-oxopentanoate + CO2 <=> (2S)-2-Isopropyl-3-oxosuccinate (R01652). Non-enzymatic.

Fatty acid biosynthesis, initiation (module M00082, complete in this genome):
1) Acetyl-CoA <=> Malonyl-CoA. ATP + Acetyl-CoA + HCO3- <=> ADP + Orthophosphate + Malonyl-CoA (R00742, EC 6.4.1.2). Catalysed by acetyl-CoA carboxylase, biotin carboxylase subunit: accC_2 (NCTC10937_00845), accC_3 (NCTC10937_03245); acetyl-CoA carboxylase carboxyl transferase subunit alpha: accA (NCTC10937_01483); acetyl-CoA carboxylase carboxyl transferase subunit beta: accD_1 (NCTC10937_01726); acetyl-CoA carboxylase biotin carboxyl carrier protein: accB_1 (NCTC10937_00846), accB_2 (NCTC10937_03244); acetyl-CoA/propionyl-CoA/long-chain acyl-CoA carboxylase, biotin carboxylase, biotin carboxyl carrier protein: accC_1 (NCTC10937_00265).
2) Malonyl-CoA <=> Malonyl-[acyl-carrier protein]. Malonyl-CoA + Acyl-carrier protein <=> CoA + Malonyl-[acyl-carrier protein] (R01626, EC 2.3.1.39). Catalysed by [acyl-carrier-protein] S-malonyltransferase: fabD_1 (NCTC10937_01708).
3) From the substrate of step 1: Acetyl-CoA <=> Acetyl-[acyl-carrier protein]. Reaction R01624. No gene is listed for this step.
4) Acetyl-[acyl-carrier protein] + Malonyl-[acyl-carrier protein] <=> Acetoacetyl-[acp]. Reaction R04355 (fabF_2, fabB, fabF_1, fabF_3, fabF2), as in step 1 of module M00083.
- Alternative to steps 3-4: Acetyl-CoA + Malonyl-[acyl-carrier protein] <=> Acetoacetyl-[acp]. Acetyl-CoA + Malonyl-[acyl-carrier protein] <=> Acetoacetyl-[acp] + CoA + CO2 (R10707, EC 2.3.1.180). Catalysed by 3-oxoacyl-[acyl-carrier-protein] synthase III: fabH (NCTC10937_03827).

dTDP-L-Rha biosynthesis, Glc-1P => dTDP-L-Rha (module M00793, complete in this genome):
1) D-Glucose 1-phosphate <=> dTDP-glucose. dTTP + D-Glucose 1-phosphate <=> Diphosphate + dTDP-glucose (R02328, EC 2.7.7.24). Catalysed by glucose-1-phosphate thymidylyltransferase: rmlA (NCTC10937_00255), rmlA1 (NCTC10937_04916).
2) dTDP-glucose <=> dTDP-4-oxo-6-deoxy-D-glucose. dTDP-glucose <=> dTDP-4-oxo-6-deoxy-D-glucose + H2O (R06513, EC 4.2.1.46). Catalysed by dTDP-glucose 4,6-dehydratase: rffG (NCTC10937_00256), rfbB (NCTC10937_04914).
3) dTDP-4-oxo-6-deoxy-D-glucose <=> dTDP-4-dehydro-beta-L-rhamnose (R06514, EC 5.1.3.13). Catalysed by dTDP-4-dehydrorhamnose 3,5-epimerase: rmlC_1 (NCTC10937_00254), rmlC_2 (NCTC10937_04917).
4) dTDP-4-dehydro-beta-L-rhamnose <=> dTDP-L-rhamnose. dTDP-L-rhamnose + NADP+ <=> dTDP-4-dehydro-beta-L-rhamnose + NADPH + H+ (R02777, EC 1.1.1.133). Catalysed by dTDP-4-dehydrorhamnose reductase: rfbD_1 (NCTC10937_00253), rfbD_2 (NCTC10937_04834), rfbD_3 (NCTC10937_04915).

Lipoic acid biosynthesis, plants and bacteria, octanoyl-ACP => dihydrolipoyl-E2/H (module M00881, complete in this genome):
1) Octanoyl-[acp] <=> [Lipoyl-carrier protein E2]-N6-octanoyl-L-lysine. Octanoyl-[acp] + Lipoyl-carrier protein E2 <=> [Lipoyl-carrier protein E2]-N6-octanoyl-L-lysine + Acyl-carrier protein (R12427, EC 2.3.1.181). Catalysed by lipoyl(octanoyl) transferase: lipB (NCTC10937_04780).
2) [Lipoyl-carrier protein E2]-N6-octanoyl-L-lysine <=> Enzyme N6-(dihydrolipoyl)lysine. [Lipoyl-carrier protein E2]-N6-octanoyl-L-lysine + [Fe-S] cluster scaffold protein carrying a [4Fe-4S]2+ cluster + 2 S-Adenosyl-L-methionine + 2 Reduced [2Fe-2S] ferredoxin + 8 H+ <=> Enzyme N6-(dihydrolipoyl)lysine + [Fe-S] cluster scaffold protein + 2 Hydrogen sulfide + 4 Fe2+ + 2 L-Methionine + 2 5'-Deoxyadenosine + 2 Oxidized [2Fe-2S] ferredoxin (R12423, EC 2.8.1.8). Catalysed by lipoyl synthase: lipA (NCTC10937_04779).
3) From the substrate of step 1: Octanoyl-[acp] <=> [Glycine cleavage system H]-N6-octanoyl-L-lysine. Octanoyl-[acp] + Glycine cleavage system H <=> [Glycine cleavage system H]-N6-octanoyl-L-lysine + Acyl-carrier protein (R12428, EC 2.3.1.181). Catalysed by lipoyl(octanoyl) transferase: lipB.
4) [Glycine cleavage system H]-N6-octanoyl-L-lysine <=> Dihydrolipoylprotein. [Glycine cleavage system H]-N6-octanoyl-L-lysine + [Fe-S] cluster scaffold protein carrying a [4Fe-4S]2+ cluster + 2 S-Adenosyl-L-methionine + 2 Reduced [2Fe-2S] ferredoxin + 8 H+ <=> Dihydrolipoylprotein + [Fe-S] cluster scaffold protein + 2 Hydrogen sulfide + 4 Fe2+ + 2 L-Methionine + 2 5'-Deoxyadenosine + 2 Oxidized [2Fe-2S] ferredoxin (R12424, EC 2.8.1.8). Catalysed by lipoyl synthase: lipA.

Guanine ribonucleotide degradation, GMP => Urate (module M00959, complete in this genome):
1) GMP <=> Guanosine. GMP + H2O <=> Guanosine + Orthophosphate (R01227, EC 3.1.3.5, 3.1.3.-). Catalysed by 5'-nucleotidase: NCTC10937_02258; 5'/3'-nucleotidase: surE; GMP/IMP 5'-nucleotidase: NCTC10937_00247.
2) Guanosine <=> Guanine. Guanosine + Orthophosphate <=> Guanine + alpha-D-Ribose 1-phosphate (R02147, EC 2.4.2.1). Catalysed by purine-nucleoside/S-methyl-5'-thioadenosine phosphorylase / adenosine deaminase: yfiH; purine/pyrimidine-nucleoside phosphorylase: NCTC10937_03637.
3) Guanine <=> Xanthine. Guanine + H2O <=> Xanthine + Ammonia (R01676, EC 3.5.4.3). Catalysed by guanine deaminase: guaD (NCTC10937_03755).
4) Xanthine <=> Urate. Reaction R02103 (hcrA_1, hcrA_2, hcrA_3, hcrB_1, hcrB_2, hcrB_3, hcrC, hcrA_4, cutS_1, cutS_2, cutS_3), as in step 1 of module M00546.

UDP-MurNAc biosynthesis, anhMurNAc => UDP-MurNAc (module M00996, complete in this genome):
1) 1,6-Anhydro-N-acetyl-beta-muramate <=> N-Acetylmuramic acid 6-phosphate. ATP + 1,6-Anhydro-N-acetyl-beta-muramate + H2O <=> ADP + N-Acetylmuramic acid 6-phosphate (R12755, EC 2.7.1.170). Catalysed by anhydro-N-acetylmuramic acid kinase: anmK (NCTC10937_04898).
2) N-Acetylmuramic acid 6-phosphate <=> N-Acetylmuramate. N-Acetylmuramic acid 6-phosphate + H2O <=> N-Acetylmuramate + Orthophosphate (R11785, EC 3.1.3.105). Catalysed by N-acetyl-D-muramate 6-phosphate phosphatase: gph_1 (NCTC10937_03992).
3) N-Acetylmuramate <=> N-Acetylmuramic acid alpha-1-phosphate. N-Acetylmuramate + ATP <=> N-Acetylmuramic acid alpha-1-phosphate + ADP (R11024, EC 2.7.1.221). Catalysed by N-acetylmuramate 1-kinase: NCTC10937_04934.
4) N-Acetylmuramic acid alpha-1-phosphate <=> UDP-N-acetylmuramate. N-Acetylmuramic acid alpha-1-phosphate + UTP <=> UDP-N-acetylmuramate + Diphosphate (R11025, EC 2.7.7.99). Catalysed by N-acetyl-alpha-D-muramate 1-phosphate uridylyltransferase: rmlA2 (NCTC10937_04933).

Serine biosynthesis, glycerate-3P => serine (module M00020, complete in this genome):
1) 3-Phospho-D-glycerate <=> 3-Phosphonooxypyruvate. 3-Phospho-D-glycerate + NAD+ <=> 3-Phosphonooxypyruvate + NADH + H+ (R01513, EC 1.1.1.95). Catalysed by D-3-phosphoglycerate dehydrogenase / 2-oxoglutarate reductase: serA_1 (NCTC10937_00476), serA_2 (NCTC10937_03178).
2) 3-Phosphonooxypyruvate <=> O-Phospho-L-serine. O-Phospho-L-serine + 2-Oxoglutarate <=> 3-Phosphonooxypyruvate + L-Glutamate (R04173, EC 2.6.1.52). Catalysed by phosphoserine aminotransferase: serC.
3) O-Phospho-L-serine <=> L-Serine. O-Phospho-L-serine + H2O <=> L-Serine + Orthophosphate (R00582, EC 3.1.3.3). Catalysed by phosphoserine phosphatase: serB_2 (NCTC10937_00738).

Phenylalanine biosynthesis, chorismate => phenylpyruvate => phenylalanine (module M00024, complete in this genome):
1) Chorismate <=> Prephenate (R01715, EC 5.4.99.5). Catalysed by chorismate mutase: NCTC10937_04988; chorismate mutase / prephenate dehydratase: pheA (NCTC10937_03985).
2) Prephenate <=> Phenylpyruvate. Prephenate <=> Phenylpyruvate + H2O + CO2 (R01373, EC 4.2.1.51, 4.2.1.91). Catalysed by cyclohexadienyl dehydratase: pheC (NCTC10937_01337); chorismate mutase / prephenate dehydratase: pheA.
3) Phenylpyruvate <=> L-Phenylalanine. L-Phenylalanine + 2-Oxoglutarate <=> Phenylpyruvate + L-Glutamate (R00694, EC 2.6.1.57, 2.6.1.9). Catalysed by histidinol-phosphate aminotransferase: hisC, hisC2; aromatic-amino-acid transaminase: tyrB_1, tyrB_2.

Tyrosine biosynthesis, chorismate => arogenate => tyrosine (module M00040, complete in this genome):
1) Chorismate <=> Prephenate. Reaction R01715 (NCTC10937_04988, pheA), as in step 1 of module M00024.
2) Prephenate <=> L-Arogenate. Oxaloacetate + L-Arogenate <=> L-Aspartate + Prephenate (R01731, EC 2.6.1.57). Catalysed by aromatic-amino-acid transaminase: tyrB_1, tyrB_2.
3) L-Arogenate <=> L-Tyrosine. L-Arogenate + NAD+ <=> L-Tyrosine + CO2 + NADH + H+ (R00732, EC 1.3.1.43). Catalysed by cyclohexadieny/prephenate dehydrogenase / 3-phosphoshikimate 1-carboxyvinyltransferase: aroA_1.

Proline biosynthesis, glutamate => proline (module M00015, complete in this genome):
1) L-Glutamate <=> L-Glutamyl 5-phosphate. ATP + L-Glutamate <=> ADP + L-Glutamyl 5-phosphate (R00239, EC 2.7.2.11). Catalysed by glutamate 5-kinase: proB (NCTC10937_00938).
2) L-Glutamyl 5-phosphate <=> L-Glutamate 5-semialdehyde. L-Glutamate 5-semialdehyde + Orthophosphate + NADP+ <=> L-Glutamyl 5-phosphate + NADPH + H+ (R03313, EC 1.2.1.41). Catalysed by glutamate-5-semialdehyde dehydrogenase: proA_6 (NCTC10937_04790).
3) L-Glutamate 5-semialdehyde <=> (S)-1-Pyrroline-5-carboxylate. L-Glutamate 5-semialdehyde <=> (S)-1-Pyrroline-5-carboxylate + H2O (R03314). Non-enzymatic.
4) (S)-1-Pyrroline-5-carboxylate <=> L-Proline. L-Proline + NADP+ <=> (S)-1-Pyrroline-5-carboxylate + NADPH + H+ (R01251, EC 1.5.1.2). Catalysed by pyrroline-5-carboxylate reductase: proC_1 (NCTC10937_00322), proC_2 (NCTC10937_03165).

UDP-Glc biosynthesis, Glc => UDP-Glc (module M00549, complete in this genome):
1) alpha-D-Glucose <=> alpha-D-Glucose 6-phosphate. ATP + alpha-D-Glucose <=> ADP + alpha-D-Glucose 6-phosphate (R01786, EC 2.7.1.2). Catalysed by glucokinase: glk (NCTC10937_01161).
2) alpha-D-Glucose 6-phosphate <=> D-Glucose 1-phosphate. D-Glucose 1-phosphate <=> alpha-D-Glucose 6-phosphate (R00959, EC 5.4.2.2). Catalysed by phosphoglucomutase: pgm (NCTC10937_02652); phosphomannomutase / phosphoglucomutase: algC (NCTC10937_00185).
3) D-Glucose 1-phosphate <=> UDP-glucose. UTP + D-Glucose 1-phosphate <=> Diphosphate + UDP-glucose (R00289, EC 2.7.7.9). Catalysed by UTP--glucose-1-phosphate uridylyltransferase: gtaB (NCTC10937_02565).

Betaine biosynthesis, choline => betaine (module M00555, complete in this genome):
1) Choline <=> Betaine aldehyde. Choline + Acceptor <=> Betaine aldehyde + Reduced acceptor (R01025, EC 1.1.99.1). Catalysed by choline dehydrogenase: betA_1 (NCTC10937_00665).
2) Betaine aldehyde <=> Betaine. Betaine aldehyde + NAD+ + H2O <=> Betaine + NADH + 2 H+ (R02565, EC 1.2.1.8). Catalysed by betaine-aldehyde dehydrogenase: betB_1 (NCTC10937_00666). Alternatively: Betaine aldehyde + NADP+ + H2O <=> Betaine + NADPH + 2 H+ (R02566, EC 1.2.1.8). Catalysed by betaine-aldehyde dehydrogenase: betB_1.

Phosphatidylethanolamine (PE) biosynthesis, PA => PS => PE (module M00093, complete in this genome):
1) Phosphatidate <=> CDP-diacylglycerol. CTP + Phosphatidate <=> Diphosphate + CDP-diacylglycerol (R01799, EC 2.7.7.41). Catalysed by phosphatidate cytidylyltransferase: cdsA (NCTC10937_01472), cdsA-2 (NCTC10937_05252).
2) CDP-diacylglycerol <=> Phosphatidylserine. CDP-diacylglycerol + L-Serine <=> CMP + Phosphatidylserine (R01800, EC 2.7.8.8). Catalysed by CDP-diacylglycerol---serine O-phosphatidyltransferase: pssA (NCTC10937_01901); CDP-diacylglycerol---serine O-phosphatidyltransferase: pssA_2 (NCTC10937_04474).
3) Phosphatidylserine <=> Phosphatidylethanolamine. Phosphatidylserine <=> Phosphatidylethanolamine + CO2 (R02055, EC 4.1.1.65). Catalysed by phosphatidylserine decarboxylase: psd (NCTC10937_00741).

Arginine biosynthesis, ornithine => arginine (module M00844, complete in this genome):
1) Carbamoyl phosphate + L-Ornithine <=> L-Citrulline. Carbamoyl phosphate + L-Ornithine <=> Orthophosphate + L-Citrulline (R01398, EC 2.1.3.3). Catalysed by ornithine carbamoyltransferase: argF (NCTC10937_04225).
2) L-Citrulline + L-Aspartate <=> N-(L-Arginino)succinate. ATP + L-Citrulline + L-Aspartate <=> AMP + Diphosphate + N-(L-Arginino)succinate (R01954, EC 6.3.4.5). Catalysed by argininosuccinate synthase: argG (NCTC10937_04217).
3) N-(L-Arginino)succinate <=> L-Arginine + Fumarate. N-(L-Arginino)succinate <=> Fumarate + L-Arginine (R01086, EC 4.3.2.1). Catalysed by argininosuccinate lyase: argH_1 (NCTC10937_00111), argH_2 (NCTC10937_00393), argH_3 (NCTC10937_03384), argH_4 (NCTC10937_04615).

UDP-QuiNAc biosynthesis, UDP-GlcNAc => UDP-QuiNAc (module M01009, complete in this genome):
1) UDP-N-acetyl-alpha-D-glucosamine <=> UDP-2-acetamido-4-dehydro-2,6-dideoxyglucose. UDP-N-acetyl-alpha-D-glucosamine <=> UDP-2-acetamido-4-dehydro-2,6-dideoxyglucose + H2O (R10266, EC 4.2.1.135). Catalysed by UDP-N-acetylglucosamine 4,6-dehydratase: capD2 (NCTC10937_03975).
2) UDP-2-acetamido-4-dehydro-2,6-dideoxyglucose <=> UDP-2-acetamido-2,6-dideoxy-alpha-D-glucose. UDP-2-acetamido-4-dehydro-2,6-dideoxyglucose + NADPH + H+ <=> UDP-2-acetamido-2,6-dideoxy-alpha-D-glucose + NADP+ (R12556, EC 1.1.1.426). Catalysed by UDP-N-acetyl-alpha-D-quinovosamine dehydrogenase: NCTC10937_03977. Alternatively: UDP-2-acetamido-4-dehydro-2,6-dideoxyglucose + NADH + H+ <=> UDP-2-acetamido-2,6-dideoxy-alpha-D-glucose + NAD+ (R12760, EC 1.1.1.426). Catalysed by UDP-N-acetyl-alpha-D-quinovosamine dehydrogenase: NCTC10937_03977.

GDP-Man biosynthesis, Fru-6P => GDP-Man (module M01000, complete in this genome):
1) D-Fructose 6-phosphate <=> D-Mannose 6-phosphate. D-Mannose 6-phosphate <=> D-Fructose 6-phosphate (R00772, EC 5.3.1.8). Catalysed by mannose-1-phosphate guanylyltransferase / mannose-6-phosphate isomerase: algA_1 (NCTC10937_01934), algA_2 (NCTC10937_04294).
2) D-Mannose 6-phosphate <=> D-Mannose 1-phosphate (R01818, EC 5.4.2.8). Catalysed by phosphomannomutase / phosphoglucomutase: algC.
3) D-Mannose 1-phosphate <=> GDP-mannose. GTP + D-Mannose 1-phosphate <=> Diphosphate + GDP-mannose (R00885, EC 2.7.7.13). Catalysed by mannose-1-phosphate guanylyltransferase: algA_3 (NCTC10937_04667); mannose-1-phosphate guanylyltransferase / mannose-6-phosphate isomerase: algA_1, algA_2.

GDP-D-Rha biosynthesis, GDP-Man => GDP-D-Rha (module M01018, complete in this genome):
1) GDP-mannose <=> GDP-4-dehydro-6-deoxy-D-mannose. GDP-mannose <=> GDP-4-dehydro-6-deoxy-D-mannose + H2O (R00888, EC 4.2.1.47). Catalysed by GDPmannose 4,6-dehydratase: gmd_2 (NCTC10937_04689).
2) GDP-4-dehydro-6-deoxy-D-mannose <=> GDP-6-deoxy-D-mannose. GDP-6-deoxy-D-mannose + NAD+ <=> GDP-4-dehydro-6-deoxy-D-mannose + NADH + H+ (R03397, EC 1.1.1.281). Catalysed by GDP-4-dehydro-6-deoxy-D-mannose reductase: gmd_1 (NCTC10937_04677). Alternatively: GDP-6-deoxy-D-mannose + NADP+ <=> GDP-4-dehydro-6-deoxy-D-mannose + NADPH + H+ (R03399, EC 1.1.1.281). Catalysed by GDP-4-dehydro-6-deoxy-D-mannose reductase: gmd_1.

Cysteine biosynthesis, serine => cysteine (module M00021, complete in this genome):
1) L-Serine <=> O-Acetyl-L-serine. L-Serine + Acetyl-CoA <=> O-Acetyl-L-serine + CoA (R00586, EC 2.3.1.30). Catalysed by serine O-acetyltransferase: cysE_1 (NCTC10937_01350), cysE_2 (NCTC10937_05000).
2) O-Acetyl-L-serine + Hydrogen sulfide <=> L-Cysteine. O-Acetyl-L-serine + Hydrogen sulfide <=> L-Cysteine + Acetate (R00897, EC 2.5.1.47). Catalysed by cysteine synthase: cysK (NCTC10937_01591).

Glutathione biosynthesis, glutamate => glutathione (module M00118, complete in this genome):
1) L-Glutamate <=> gamma-L-Glutamyl-L-cysteine. ATP + L-Glutamate + L-Cysteine <=> ADP + Orthophosphate + gamma-L-Glutamyl-L-cysteine (R00894, EC 6.3.2.2). Catalysed by glutamate---cysteine ligase: gshA (NCTC10937_00225).
2) gamma-L-Glutamyl-L-cysteine <=> Glutathione. ATP + gamma-L-Glutamyl-L-cysteine + Glycine <=> ADP + Orthophosphate + Glutathione (R00497, EC 6.3.2.3). Catalysed by glutathione synthase: gshB (NCTC10937_00334).

Proline degradation, proline => glutamate (module M00970, complete in this genome):
1) L-Proline <=> (S)-1-Pyrroline-5-carboxylate. L-Proline + Quinone <=> (S)-1-Pyrroline-5-carboxylate + Hydroquinone (R01253, EC 1.5.5.2). Catalysed by RHH-type transcriptional regulator, proline utilization regulon repressor / proline dehydrogenase / delta 1-pyrroline-5-carboxylate dehydrogenase: putA (NCTC10937_00650).
2) (S)-1-Pyrroline-5-carboxylate <=> L-Glutamate 5-semialdehyde. L-Glutamate 5-semialdehyde <=> (S)-1-Pyrroline-5-carboxylate + H2O (R03314). Non-enzymatic.
3) L-Glutamate 5-semialdehyde <=> L-Glutamate. L-Glutamate 5-semialdehyde + NADP+ + H2O <=> L-Glutamate + NADPH + H+ (R13148, EC 1.2.1.88). Catalysed by RHH-type transcriptional regulator, proline utilization regulon repressor / proline dehydrogenase / delta 1-pyrroline-5-carboxylate dehydrogenase: putA.

Cobalamin biosynthesis, anaerobic, uroporphyrinogen III => sirohydrochlorin => cobyrinate a,c-diamide (module M00924, partly present):
1) Uroporphyrinogen III <=> Precorrin 2. Reaction R03194 (cysG_1, cysG_2, hemX), as in step 6 of module M00846.
2) Precorrin 2 <=> Sirohydrochlorin. Reaction R03947 (cysG_1), as in step 7 of module M00846.
3) Sirohydrochlorin <=> Cobalt-sirohydrochlorin. Reaction R05807. No gene is listed for this step.
4) Cobalt-sirohydrochlorin <=> Cobalt-factor III. Cobalt-sirohydrochlorin + S-Adenosyl-L-methionine <=> Cobalt-factor III + S-Adenosyl-L-homocysteine (R05808, EC 2.1.1.151). Catalysed by precorrin-2/cobalt-factor-2 C20-methyltransferase: cobI (NCTC10937_00832).
5) Cobalt-factor III <=> Cobalt-precorrin 4. S-Adenosyl-L-methionine + Cobalt-factor III + Reduced acceptor <=> S-Adenosyl-L-homocysteine + Cobalt-precorrin 4 + Acceptor (R11580, EC 2.1.1.272). Catalysed by cobalt-precorrin 5A hydrolase / cobalt-factor III methyltransferase / precorrin-3B C17-methyltransferase: cobJ (NCTC10937_00833).
6) Cobalt-precorrin 4 <=> Cobalt-precorrin 5A. Cobalt-precorrin 4 + S-Adenosyl-L-methionine <=> Cobalt-precorrin 5A + S-Adenosyl-L-homocysteine (R05810, EC 2.1.1.271). Catalysed by precorrin-4/cobalt-precorrin-4 C11-methyltransferase: cobM (NCTC10937_02524).
7) Cobalt-precorrin 5A <=> Cobalt-precorrin 5B. Cobalt-precorrin 5A + H2O <=> Cobalt-precorrin 5B + Acetaldehyde (R07772, EC 3.7.1.12). Catalysed by cobalt-precorrin 5A hydrolase: NCTC10937_02525; cobalt-precorrin 5A hydrolase / cobalt-factor III methyltransferase / precorrin-3B C17-methyltransferase: cobJ.
8) Cobalt-precorrin 5B <=> Cobalt-precorrin 6. Cobalt-precorrin 5B + S-Adenosyl-L-methionine <=> Cobalt-precorrin 6 + S-Adenosyl-L-homocysteine (R07773, EC 2.1.1.195). Catalysed by cobalt-precorrin-5B (C1)-methyltransferase: NCTC10937_00828.
9) Cobalt-precorrin 6 <=> Cobalt-dihydro-precorrin 6. Cobalt-precorrin 6 + NADH + H+ <=> Cobalt-dihydro-precorrin 6 + NAD+ (R05812, EC 1.3.1.106). Catalysed by precorrin-6A/cobalt-precorrin-6A reductase: cobK (NCTC10937_00827).
10) Cobalt-dihydro-precorrin 6 <=> Cobalt-precorrin 7. Cobalt-dihydro-precorrin 6 + S-Adenosyl-L-methionine <=> Cobalt-precorrin 7 + S-Adenosyl-L-homocysteine + CO2 (R07774, EC 2.1.1.196). Catalysed by precorrin-6B C5,15-methyltransferase / cobalt-precorrin-6B C5,C15-methyltransferase: cobL (NCTC10937_00829).
11) Cobalt-precorrin 7 <=> Cobalt-precorrin 8. Cobalt-precorrin 7 + S-Adenosyl-L-methionine <=> Cobalt-precorrin 8 + S-Adenosyl-L-homocysteine (R07775, EC 2.1.1.289). Catalysed by precorrin-6B C5,15-methyltransferase / cobalt-precorrin-6B C5,C15-methyltransferase: cobL.
12) Cobalt-precorrin 8 <=> Cobyrinate (R05814, EC 5.4.99.60). Catalysed by precorrin-8X/cobalt-precorrin-8 methylmutase: cobH (NCTC10937_00831).
13) Cobyrinate <=> Cob(II)yrinate a,c diamide. Cobyrinate + 2 L-Glutamine + 2 ATP + 2 H2O <=> Cob(II)yrinate a,c diamide + 2 L-Glutamate + 2 ADP + 2 Orthophosphate (R05815, EC 6.3.5.11). Catalysed by cobyrinic acid a,c-diamide synthase: cobB_2 (NCTC10937_04027).

Cobalamin biosynthesis, aerobic, uroporphyrinogen III => precorrin 2 => cobyrinate a,c-diamide (module M00925, partly present):
1) Uroporphyrinogen III <=> Precorrin 2. Reaction R03194 (cysG_1, cysG_2, hemX), as in step 6 of module M00846.
2) Precorrin 2 <=> Precorrin 3A. S-Adenosyl-L-methionine + Precorrin 2 <=> S-Adenosyl-L-homocysteine + Precorrin 3A + H+ (R03948, EC 2.1.1.130). Catalysed by precorrin-2/cobalt-factor-2 C20-methyltransferase: cobI.
3) Precorrin 3A <=> Precorrin 3B. Precorrin 3A + Oxygen + NADH + H+ <=> Precorrin 3B + NAD+ + H2O (R05217, EC 1.14.13.83). Catalysed by precorrin-3B synthase: sir_1 (NCTC10937_00830).
4) Precorrin 3B <=> Precorrin 4. S-Adenosyl-L-methionine + Precorrin 3B <=> S-Adenosyl-L-homocysteine + Precorrin 4 (R05180, EC 2.1.1.131). Catalysed by cobalt-precorrin 5A hydrolase / cobalt-factor III methyltransferase / precorrin-3B C17-methyltransferase: cobJ.
5) Precorrin 4 <=> Precorrin 5. S-Adenosyl-L-methionine + Precorrin 4 <=> S-Adenosyl-L-homocysteine + Precorrin 5 (R05181, EC 2.1.1.133). Catalysed by precorrin-4/cobalt-precorrin-4 C11-methyltransferase: cobM.
6) Precorrin 5 <=> Precorrin 6X. Precorrin 6X + Acetate + S-Adenosyl-L-homocysteine <=> Precorrin 5 + S-Adenosyl-L-methionine + H2O (R05219, EC 2.1.1.152). Catalysed by precorrin-6A synthase: NCTC10937_02462.
7) Precorrin 6X <=> Precorrin 6Y. Precorrin 6Y + NADP+ <=> Precorrin 6X + NADPH + H+ (R05150, EC 1.3.1.54). Catalysed by precorrin-6A/cobalt-precorrin-6A reductase: cobK.
8) Precorrin 6Y <=> Precorrin 8X. 2 S-Adenosyl-L-methionine + Precorrin 6Y <=> 2 S-Adenosyl-L-homocysteine + Precorrin 8X + CO2 (R05149, EC 2.1.1.132). Catalysed by precorrin-6B C5,15-methyltransferase / cobalt-precorrin-6B C5,C15-methyltransferase: cobL.
9) Precorrin 8X <=> Hydrogenobyrinate (R05177, EC 5.4.99.61). Catalysed by precorrin-8X/cobalt-precorrin-8 methylmutase: cobH.
10) Hydrogenobyrinate <=> Hydrogenobyrinate a,c diamide. Hydrogenobyrinate + 2 L-Glutamine + 2 ATP + 2 H2O <=> Hydrogenobyrinate a,c diamide + 2 Orthophosphate + 2 L-Glutamate + 2 ADP (R05224, EC 6.3.5.9). Catalysed by cobyrinic acid a,c-diamide synthase: cobB_2.
11) Hydrogenobyrinate a,c diamide <=> Cob(II)yrinate a,c diamide. Hydrogenobyrinate a,c diamide + Cobalt ion + ATP + H2O <=> Cob(II)yrinate a,c diamide + Orthophosphate + ADP + H+ (R05227, EC 6.6.1.2). Catalysed by cobaltochelatase CobN: cobN (NCTC10937_02531).
